Cardiolipin Biosynthesis CL(a-13:0/i-17:0/18:2(9Z,11Z)/18:2(9Z,11Z)) (SMP0046868, PW047774)

Organism: Homo sapiens
Category: Disease

Summary
Cardiolipin (CL) is an important component of the inner mitochondrial membrane where it constitutes about 20% of the total lipid composition. It is essential for the optimal function of numerous enzymes that are involved in mitochondrial energy metabolism. (Wikipedia) Cardiolipin biosynthesis occurs mainly in the mitochondria, but there also exists an alternative synthesis route for CDP-diacylglycerol that takes place in the endoplasmic reticulum. This second route may supplement this pathway. All membrane-localized enzymes are coloured dark green in the image. First, dihydroxyacetone phosphate (or glycerone phosphate) from glycolysis is used by the cytosolic enzyme glycerol-3-phosphate dehydrogenase [NAD(+)] to synthesize sn-glycerol 3-phosphate. Second, the mitochondrial outer membrane enzyme glycerol-3-phosphate acyltransferase esterifies an acyl-group to the sn-1 position of sn-glycerol 3-phosphate to form 1-acyl-sn-glycerol 3-phosphate (lysophosphatidic acid or LPA). Third, the enzyme 1-acyl-sn-glycerol-3-phosphate acyltransferase converts LPA into phosphatidic acid (PA or 1,2-diacyl-sn-glycerol 3-phosphate) by esterifying an acyl-group to the sn-2 position of the glycerol backbone. PA is then transferred to the inner mitochondrial membrane to continue cardiolipin synthesis. Fourth, magnesium-dependent phosphatidate cytidylyltransferase catalyzes the conversion of PA into CDP-diacylglycerol. Fifth, CDP-diacylglycerol--glycerol-3-phosphate 3-phosphatidyltransferase synthesizes phosphatidylglycerophosphate (PGP). Sixth, phosphatidylglycerophosphatase and protein-tyrosine phosphatase dephosphorylates PGP to form phosphatidylglycerol (PG). Last, cardiolipin synthase catalyzes the synthesis of cardiolipin by transferring a phosphatidyl group from a second CDP-diacylglycerol to PG. It requires a divalent metal cation cofactor. Newly synthesized cardiolipins undergo remodeling, a process carried out by the enzyme tafazzin. A mutated tafazzin gene disrupts this post-synthetic remodeling and causes Barth syndrome (BTHS), an X-linked human disease (PMID: 16973164). BTHS patients seem to lack acyl specificity and consequently, many potential cardiolipin species can exist (PMID: 16226238).

Reactions
1. NADH + Dihydroxyacetone phosphate + Hydrogen Ion => NAD + Glycerol 3-phosphate; enzyme: Glycerol-3-phosphate dehydrogenase [NAD(+)], cytoplasmic (GPD1)
2. Anteisotridecanoyl-CoA + Glycerol 3-phosphate => Coenzyme A + LPA(a-13:0/0:0); enzyme: Glycerol-3-phosphate acyltransferase 1, mitochondrial (GPAM)
3. Isoheptadecanoyl-CoA + LPA(a-13:0/0:0) => Coenzyme A + PA(a-13:0/i-17:0); enzyme: 1-acyl-sn-glycerol-3-phosphate acyltransferase epsilon (AGPAT5)
4. Cytidine triphosphate + PA(a-13:0/i-17:0) => CDP-DG(a-13:0/i-17:0) + Pyrophosphate; enzyme: Phosphatidate cytidylyltransferase 2 (CDS2); EC 2.7.7.41
5. CDP-DG(a-13:0/i-17:0) + Glycerol 3-phosphate => Cytidine monophosphate + PGP(a-13:0/i-17:0); enzyme: CDP-diacylglycerol--glycerol-3-phosphate 3-phosphatidyltransferase, mitochondrial (PGS1); EC 2.7.8.5
6. Water + PGP(a-13:0/i-17:0) => Phosphate + PG(a-13:0/i-17:0); enzyme: Phosphatidylglycerophosphatase and protein-tyrosine phosphatase 1 (PTPMT1)
7. CDP-DG(18:2(9Z,11Z)/18:2(9Z,11Z)) + PG(a-13:0/i-17:0) => Cytidine monophosphate + CL(a-13:0/i-17:0/18:2(9Z,11Z)/18:2(9Z,11Z)); enzyme: Cardiolipin synthase (CRLS1)

Linked pathways
Glycolysis via Dihydroxyacetone phosphate

Proteins
Phosphatidate cytidylyltransferase 2 (CDS2, O95674); Cardiolipin synthase (CRLS1, Q9UJA2); CDP-diacylglycerol--glycerol-3-phosphate 3-phosphatidyltransferase, mitochondrial (PGS1, Q32NB8); Glycerol-3-phosphate acyltransferase 1, mitochondrial (GPAM, Q9HCL2); Glycerol-3-phosphate dehydrogenase [NAD(+)], cytoplasmic (GPD1, P21695); Phosphatidylglycerophosphatase and protein-tyrosine phosphatase 1 (PTPMT1, Q8WUK0); 1-acyl-sn-glycerol-3-phosphate acyltransferase epsilon (AGPAT5, Q9NUQ2)

Metabolites
Anteisotridecanoyl-CoA; CDP-DG(18:2(9Z,11Z)/18:2(9Z,11Z)); CDP-DG(a-13:0/i-17:0); CL(a-13:0/i-17:0/18:2(9Z,11Z)/18:2(9Z,11Z)); Coenzyme A; Cytidine monophosphate; Cytidine triphosphate; Dihydroxyacetone phosphate; Glycerol 3-phosphate; Hydrogen Ion; Isoheptadecanoyl-CoA; LPA(a-13:0/0:0); NAD; NADH; PA(a-13:0/i-17:0); PG(a-13:0/i-17:0); PGP(a-13:0/i-17:0); Phosphate; Pyrophosphate; Water

References
PMID 16678169, PMID 21173190, PMID 22409430, PMID 18238778, PMID 16460752, PMID 24549054, PMID 7772607, PMID 14702039, PMID 17974005